Glycosphingolipid biosynthesis-lacto and neolacto series in Homo sapiens
Subsystem of blankName (saracardoso/Metabolic_Models), a genome-scale metabolic model of Homo sapiens. It holds 40 reactions and 25 genes.

reaction | equation | compartment | EC | gene rule | PMID
MAR00859 | LacCer pool + UDP-N-acetylglucosamine => H+ + lc3Cer + UDP | cytosol | 2.4.1.206 | B3GNT5 | -
MAR00860 | lc3Cer + UDP-galactose => H+ + lc4Cer + UDP | cytosol | 2.4.1.86 | B3GALT2 or B3GALT1 or B3GALT5 | -
MAR00864 | GDP-L-fucose + lc4Cer => GDP + H+ + IV2Fuc-Lc4Cer | cytosol | 2.4.1.69 | FUT1 or FUT2 | - Closed in the default model.
MAR00867 | IV2Fuc-Lc4Cer + UDP-N-acetyl-D-galactosamine => H+ + type I A glycolipid + UDP | cytosol | 2.4.1.40 | ABO | - Closed in the default model.
MAR00870 | GDP-L-fucose + type I A glycolipid => fucacgalfucgalacglcgalgluside heparan sulfate + GDP + H+ | cytosol | 2.4.1.65 | FUT5 or FUT6 or FUT3 | - Closed in the default model.
MAR00868 | IV2Fuc-Lc4Cer + UDP-galactose => H+ + type I B glycolipid + UDP | cytosol | 2.4.1.37 | ABO | - Closed in the default model.
MAR00873 | G00040 + GDP + H+ <=> GDP-L-fucose + type I B glycolipid | cytosol | 2.4.1.65 | FUT5 or FUT6 or FUT3 | -
MAR00866 | G00038 + GDP-L-fucose => GDP + H+ + type I B glycolipid | cytosol | 2.4.1.69 | FUT1 or FUT2 | -
MAR00878 | GDP-L-fucose + sialyl-3-paragloboside => GDP + H+ + IV3NeuAc,III3Fuc-nLc4Cer | cytosol | 2.4.1.152, 2.4.1.- | FUT9 or FUT7 or FUT4 | -
MAR00883 | GDP-L-fucose + paragloboside => GDP + H+ + IV2Fuc-nLc4Cer | cytosol | 2.4.1.69 | FUT1 or FUT2 | - Closed in the default model.
MAR00884 | IV2Fuc-nLc4Cer + UDP-N-acetyl-D-galactosamine => H+ + type II A antigen + UDP | cytosol | 2.4.1.40 | ABO | - Closed in the default model.
MAR00885 | type II A antigen + UDP-galactose => G00057 + H+ + UDP | cytosol | 2.4.1.- | - | - Closed in the default model.
MAR00886 | G00057 + GDP-L-fucose => GDP + H+ + type III H glycolipid | cytosol | 2.4.1.69 | FUT1 or FUT2 | - Closed in the default model.
MAR00887 | type III H glycolipid + UDP-N-acetyl-D-galactosamine => H+ + type III A glycolipid + UDP | cytosol | 2.4.1.40 | ABO | - Closed in the default model.
MAR00893 | GDP-L-fucose + nLc8Cer => G00084 + GDP + H+ | cytosol | 2.4.1.152, 2.4.1.65, 2.4.1.- | FUT5 or FUT6 or FUT3 or FUT9 or FUT4 | - Closed in the default model.
MAR00894 | G00084 + GDP-L-fucose => G00085 + GDP + H+ | cytosol | 2.4.1.152, 2.4.1.65, 2.4.1.- | FUT5 or FUT6 or FUT3 or FUT9 or FUT4 | - Closed in the default model.
MAR00895 | G00085 + GDP-L-fucose => G00086 + GDP + H+ | cytosol | 2.4.1.152, 2.4.1.65, 2.4.1.- | FUT5 or FUT6 or FUT3 or FUT9 or FUT4 | - Closed in the default model.
MAR00898 | GDP-L-fucose + nLc6Cer => GDP + H+ + VI2Fuc-nLc6 | cytosol | 2.4.1.69 | FUT1 or FUT2 | - Closed in the default model.
MAR00899 | GDP-L-fucose + VI2Fuc-nLc6 => G00081 + GDP + H+ | cytosol | 2.4.1.152, 2.4.1.65, 2.4.1.- | FUT5 or FUT6 or FUT3 or FUT9 or FUT4 | - Closed in the default model.
MAR00900 | G00081 + GDP-L-fucose => G00082 + GDP + H+ | cytosol | 2.4.1.152, 2.4.1.65, 2.4.1.- | FUT5 or FUT6 or FUT3 or FUT9 or FUT4 | - Closed in the default model.
MAR00901 | UDP-galactose + VI2Fuc-nLc6 => G00083 + H+ + UDP | cytosol | 2.4.1.37 | ABO | - Closed in the default model.
MAR00902 | UDP-N-acetyl-D-galactosamine + VI2Fuc-nLc6 => G00072 + H+ + UDP | cytosol | 2.4.1.40 | ABO | - Closed in the default model.
MAR00903 | G00072 + UDP-galactose => G00073 + H+ + UDP | cytosol | 2.4.1.- | - | - Closed in the default model.
MAR00904 | G00073 + GDP-L-fucose => G00074 + GDP + H+ | cytosol | 2.4.1.69 | FUT1 or FUT2 | - Closed in the default model.
MAR00905 | G00074 + UDP-N-acetyl-D-galactosamine => H+ + type IIIAb + UDP | cytosol | 2.4.1.40 | ABO | - Closed in the default model.
MAR00908 | GDP-L-fucose + iso-nLc8Cer => GDP + H+ + monofucosyllactoisooctaosylceramide | cytosol | 2.4.1.69 | FUT1 or FUT2 | -
MAR00909 | GDP-L-fucose + monofucosyllactoisooctaosylceramide => G00079 + GDP + H+ | cytosol | 2.4.1.69 | FUT1 or FUT2 | -
MAR00911 | GDP-L-fucose + nLc6Cer => GDP + H+ + III3Fuc-nLc6Cer | cytosol | 2.4.1.152, 2.4.1.65, 2.4.1.- | FUT5 or FUT6 or FUT3 or FUT9 or FUT4 | - Closed in the default model.
MAR00865 | lc4Cer + UDP-galactose => G00038 + H+ + UDP | cytosol | 2.4.1.87 | GBGT1 | -
MAR00875 | lc3Cer + UDP-galactose => H+ + paragloboside + UDP | cytosol | 2.4.1.- | B4GALT1 or B4GALT2 or B4GALT4 or B4GALT3 | -
MAR00876 | CMP-N-acetylneuraminate + paragloboside => CMP + H+ + sialyl-3-paragloboside | cytosol | 2.4.99.10 | ST3GAL6 | -
MAR00877 | CMP-N-acetylneuraminate + sialyl-3-paragloboside => 3,8-LD1 + CMP + H+ | cytosol | 2.4.99.8 | ST8SIA1 | -
MAR00889 | paragloboside + UDP-N-acetylglucosamine => H+ + nLc5Cer + UDP | cytosol | 2.4.1.149, 2.4.1.- | B3GNT2 or B4GAT1 or B3GNT4 or B3GNT3 | -
MAR00890 | nLc5Cer + UDP-galactose => H+ + nLc6Cer + UDP | cytosol | 2.4.1.- | B4GALT1 or B4GALT2 or B4GALT4 or B4GALT3 | -
MAR00891 | nLc6Cer + UDP-N-acetylglucosamine => H+ + nLc7Cer + UDP | cytosol | 2.4.1.149, 2.4.1.- | B3GNT2 or B4GAT1 or B3GNT4 or B3GNT3 | - Closed in the default model.
MAR00892 | nLc7Cer + UDP-galactose => H+ + nLc8Cer + UDP | cytosol | 2.4.1.- | B3GNT3 | - Closed in the default model.
MAR00906 | nLc6Cer + UDP-N-acetylglucosamine => G00077 + H+ + UDP | cytosol | 2.4.1.150 | GCNT2 | -
MAR00907 | G00077 + UDP-galactose => H+ + iso-nLc8Cer + UDP | cytosol | 2.4.1.- | - | -
MAR00910 | CMP-N-acetylneuraminate + nLc6Cer => CMP + H+ + VI3NeuAc-nLc6Cer | cytosol | 2.4.99.10 | ST3GAL6 | - Closed in the default model.
MAR00912 | sphingosine + UDP-galactose <=> H+ + psychosine + UDP | cytosol | 2.4.1.23 | - | -

Genes: B3GNT5, B3GALT2, B3GALT1, B3GALT5, FUT1, FUT2, GBGT1, ABO, FUT5, FUT6, FUT3, B4GALT1, B4GALT2, B4GALT4, B4GALT3, ST3GAL6, ST8SIA1, FUT9, FUT7, FUT4, B3GNT2, B4GAT1, B3GNT4, B3GNT3, GCNT2